Ascorbate and aldarate metabolism in Acinetobacter baumannii AB 1536 8
Subsystem of AGORA2 Acinetobacter baumannii AB 1536 8, a genome-scale metabolic model of Acinetobacter baumannii AB 1536 8, version 2.01. It holds 5 reactions and 4 genes.

1. L-Arabinonate hydro-lyase, EC 4.2.1.25
   L-Arabinonate <=> 2-Dehydro-3-deoxy-L-pentonate + Water  (cytosol)
   Genes: B740_RS0117695

2. galactarate dehydratase, EC 4.2.1.42
   D-Galactarate => 5-Dehydro-4-deoxy-D-glucarate + Water  (cytosol)
   Genes: B740_RS0104560

3. 5-Dehydro-4-deoxy-D-glucarate hydro-lyase (decarboxylating), irreversible
   5-Dehydro-4-deoxy-D-glucarate + proton => 2,5-Dioxopentanoate + Carbon dioxide + Water  (cytosol)
   Genes: B740_RS0117890

4. glucarate dehydratase, EC 4.2.1.40
   D-glucarate(2-) => 5-Dehydro-4-deoxy-D-glucarate + Water  (cytosol)
   Genes: B740_RS0104550

5. D-glucarate hydro-lyase, EC 4.2.1.40
   D-glucarate(2-) => 2-Dehydro-3-deoxy-D-glucarate + Water  (cytosol)
   Genes: B740_RS0104550